One subsystem of AGORA2 Akkermansia muciniphila ATCC BAA 835, a genome-scale metabolic model of Akkermansia muciniphila ATCC BAA 835, version 2.01: 3 reactions and 2 genes.

1. a-galactosidase (melibiose), EC 3.2.1.22
   H2O + Melibiose -> D-Galactose + D-glucose  (cytosol)
   Genes: 349741.23.peg.1011 or 349741.23.peg.1401

2. a-galactosidase (stachyose), EC 3.2.1.22
   H2O + Stachyose <-> D-Galactose + Raffinose  (cytosol)
   Genes: 349741.23.peg.1011 or 349741.23.peg.1401

3. Raffinose galactohydrolase, EC 3.2.1.22
   H2O + Raffinose -> D-Galactose + Sucrose  (cytosol)
   Genes: 349741.23.peg.1011 or 349741.23.peg.1401

Genes: 349741.23.peg.1011, 349741.23.peg.1401

Subsystem: Plant polysaccharide degradation